1496.3077.PATRIC.KEGGprot.bhi (csbl/cdifficile_diet_interactions): Galactose metabolism
Organism: an organism or community that the file does not name
14 reactions and 41 genes.
The model file names no subsystems; reactions are grouped by the subsystem or pathway that their identifiers have in BiGG, VMH, KEGG or MetaCyc, so a group may be only a fragment of its pathway.
Gene identifiers with a prefix, such as sll:SLITO_v1c06890, appear to be sequence matches in KEGG and can belong to other species.

1. Protein-N(pai)-phosphohistidine:sugar N(pai)-phosphotransferase (rxn15459_c), EC 2.7.1.69
   beta-Lactose + Protein N-pros-phosphohistidine ⇌ Lactose-6-phosphate + Protein histidine  (cytosol)
   Genes: sll:SLITO_v1c06890 or cac:CA_C2965 or roc:HF520_11835 or sri:SELR_04240 or cia:BEN51_10670 or str:Sterm_3457 or lalw:BTM29_10595 or cbv:U729_2187 or schr:DWB92_03165 or csb:CLSA_c41100 or sgo:SGO_1513 or str:Sterm_3458 or sscu:CEP64_06360 or erm:EYR00_14535 or ssch:LH95_06740

2. Protein-N(pai)-phosphohistidine:N-Acetyl-D-galactosamine N(pai)-phosphotransferase (rxn15728_c), EC 2.7.1.69
   N-Acetyl-beta-D-galactosamine + Protein N-pros-phosphohistidine ⇌ N-Acetyl-D-galactosamine 6-phosphate + Protein histidine  (cytosol)
   Genes: arf:AR1Y2_0555 or stea:C0679_02715

3. Protein-N(pai)-phosphohistidine:sugar N(pai)-phosphotransferase (rxn06934_c), EC 2.7.1.69
   Dulcose + Protein N-pros-phosphohistidine ⇌ Galactitol 1-phosphate + Protein histidine  (cytosol)
   Genes: toc:Toce_1446 or cdf:CD630_10830 or cdf:CD630_00430 or cdf:CD630_23260 or cdf:CD630_00410 or cdc:CD196_2136 or cdf:CD630_22800 or cdc:CD196_0043 or cdf:CD630_23270 or cdf:CD630_22820 or cdc:CD196_2168

4. Sucrose Alpha-Glucohydrolase (rxn33488_c), EC 3.2.1.10, 3.2.1.20, 3.2.1.26
   Sucrose + H2O ⇌ D-Fructose + ALPHA-D-GLUCOSE  (cytosol)
   Genes: cdc:CD196_0424 or bif:N288_07385 or cdc:CD196_1725

5. Stachyose Fructohydrolase (rxn33560_c), EC 3.2.1.26
   Stachyose + H2O ⇌ Manninotriose + D-Fructose  (cytosol)
   Genes: cdc:CD196_1725

6. Raffinose Fructohydrolase (rxn31954_c), EC 3.2.1.26
   Melitose + H2O ⇌ Melibiose + D-Fructose  (cytosol)
   Genes: cdc:CD196_1725

7. Lactose galactohydrolase (rxn35560_c), EC 3.2.1.108
   H2O + beta-Lactose ⇌ beta D-Galactose + ALPHA-D-GLUCOSE  (cytosol)
   Genes: mbas:ALGA_0699

8. UDPglucose:alpha-D-galactose-1-phosphate uridylyltransferase (rxn00701_c), EC 2.7.7.12
   D-Galactose 1-phosphate + UDP-glucose ⇌ UDP-galactose + Glucose-1-phosphate  (cytosol)
   Genes: cdc:CD196_1203

9. 4-epimerase (rxn38829_c), EC 5.1.3.2
   UDP-glucose ⇌ UDP-galactose  (cytosol)
   Genes: cdc:CD196_2555

10. CTP:D-Tagatose 6-phosphate 1-phosphotransferase (rxn32803_c), EC 2.7.1.11
   D-Tagatose 6-phosphate + CTP ⇌ H+ + CDP + D-Tagatose 1,6-biphosphate  (cytosol)
   Genes: cdf:CD630_33950 or pdc:CDIF630_03359

11. D-Tagatose 1,6-Bisphosphate D-Glyceraldehyde-3-Phosphate-Lyase (Glycerone-Phosphate-Forming) (rxn00787_c), EC 4.1.2.40
   D-Tagatose 1,6-biphosphate ⇌ Glycerone-phosphate + Glyceraldehyde3-phosphate  (cytosol)
   Genes: lgo:JCM16774_0618 or cdf:CD630_30740 or cdc:CD196_3224

12. ITP:D-Tagatose 6-phosphate 1-phosphotransferase (rxn32571_c), EC 2.7.1.11
   ITP + D-Tagatose 6-phosphate ⇌ H+ + IDP + D-Tagatose 1,6-biphosphate  (cytosol)
   Genes: cdf:CD630_33950 or pdc:CDIF630_03359

13. UTP:D-Tagatose 6-phosphate 1-phosphotransferase (rxn32492_c), EC 2.7.1.11
   UTP + D-Tagatose 6-phosphate ⇌ UDP + H+ + D-Tagatose 1,6-biphosphate  (cytosol)
   Genes: cdf:CD630_33950 or pdc:CDIF630_03359

14. ATP:D-tagatose-6-phosphate 1-phosphotransferase (rxn33087_c), EC 2.7.1.11, 2.7.1.144, 2.7.1.56
   ATP + D-Tagatose 6-phosphate ⇌ ADP + H+ + D-Tagatose 1,6-biphosphate  (cytosol)
   Genes: cdf:CD630_33950 or pdc:CDIF630_03359 or cdf:CD630_34510 or cdf:CD630_31100